Gut microbiome atlas model msp_0202: Cyanoamino acid metabolism
Organism: [Acinetobacter] sp. N54.MGS-139 / Proteobacteria bacterium CAG:139 (metagenomic species pangenome msp_0202)
7 reactions.
The model file names no subsystems; reactions are grouped by the subsystem or pathway that their identifiers have in BiGG, VMH, KEGG or MetaCyc, so a group may be only a fragment of its pathway.

1. gamma-Amino-gamma-cyanobutanoate aminohydrolase (rxn01377), EC 3.5.5.1
   NH3 + L-Glutamate -> 2 H2O + H+ + 4-Amino-4-cyanobutanoic acid  (cytosol)

2. amygdalin beta-glucosidase (rxn02139), EC 3.2.1.117
   H2O + (R)-Amygdalin -> D-Glucose + (R)-Prunasin  (cytosol)

3. (R)-Prunasin beta-D-glucohydrolase (rxn01860), EC 3.2.1.118
   H2O + (R)-Prunasin -> D-Glucose + Mandelonitrile  (cytosol)

4. alpha-Aminopropiononitrile aminohydrolase (rxn02525), EC 3.5.5.1
   NH3 + Alanine -> 2 H2O + H+ + alpha-Aminopropiononitrile  (cytosol)

5. (5-Glutamyl)-peptide:amino-acid 5-glutamyltransferase (rxn02791), EC 2.3.2.2
   L-Glutamate + L-3-Cyanoalanine <-> H2O + gamma-Glutamyl-beta-cyanoalanine  (cytosol)

6. nitrilase (rxn09519), EC 3.5.5.1
   NH3 + L-Alanine -> 2 H2O + H+ + alpha-Aminopropiononitrile  (cytosol)

7. gamma-Glutamyl-beta-aminopropiononitrile amidohydrolase (rxn14123), EC 2.3.2.2
   L-Glutamate + 3-Aminopropiononitrile <-> H2O + gamma-Glutamyl-3-aminopropiononitrile  (cytosol)